Organism: Rattus norvegicus
Category: Metabolic

## Description
A triglyceride (TG, triacylglycerol, TAG, or triacylglyceride) is an ester derived from glycerol and three fatty acids. Triglycerides are the main constituents of body fat in humans and other animals, as well as vegetable fat. They are also present in the blood to enable the bidirectional transference of adipose fat and blood glucose from the liver, and are a major component of human skin oils (Wikipedia). De novo biosynthesis of triglycerides is also known as the phosphatidic acid pathway, and it is mainly associated with the liver and adipose tissue. All membrane-localized enzymes are coloured dark green in the image. First, dihydroxyacetone phosphate (or glycerone phosphate) from glycolysis is used by the cytosolic enzyme glycerol-3-phosphate dehydrogenase [NAD(+)] to synthesize sn-glycerol 3-phosphate. Second, the mitochondrial outer membrane enzyme glycerol-3-phosphate acyltransferase esterifies an acyl-group to the sn-1 position of sn-glycerol 3-phosphate to form 1-acyl-sn-glycerol 3-phosphate (lysophosphatidic acid or LPA). The next three steps are localized to the endoplasmic reticulum membrane. The enzyme 1-acyl-sn-glycerol-3-phosphate acyltransferase converts LPA into phosphatidic acid (1,2-diacyl-sn-glycerol 3-phosphate) by esterifying an acyl-group to the sn-2 position of the glycerol backbone. Next, magnesium-dependent phosphatidate phosphatase catalyzes the conversion of phosphatidic acid into diacylglycerol. Last, the enzyme diacylglycerol O-acyltransferase synthesizes triacylglycerol from diacylglycerol and a fatty acyl-CoA.

## Reactions
1. NADH + Dihydroxyacetone phosphate + Hydrogen Ion => NAD + Glycerol 3-phosphate; catalysed by Glycerol-3-phosphate dehydrogenase [NAD(+)], cytoplasmic (Gpd1l)
2. Anteisopentacosanoyl-CoA + Glycerol 3-phosphate => Coenzyme A + LPA(a-25:0/0:0); catalysed by Glycerol-3-phosphate acyltransferase 2, mitochondrial (Gpat2)
3. Transport: LPA(a-25:0/0:0) [Mitochondrial Outer Membrane] => LPA(a-25:0/0:0) [Endoplasmic Reticulum Membrane]
4. LPA(a-25:0/0:0) + Tetradecanoyl-CoA => Coenzyme A + PA(a-25:0/14:0); catalysed by 1-acylglycerol-3-phosphate O-acyltransferase 1
5. Water + PA(a-25:0/14:0) => DG(a-25:0/14:0/0:0) + Phosphate; catalysed by Lipin 2
6. Stearoyl-CoA + DG(a-25:0/14:0/0:0) => Coenzyme A + TG(a-25:0/14:0/18:0); catalysed by Diacylglycerol O-acyltransferase (Dgat1)

## Linked pathways
Glycolysis via Dihydroxyacetone phosphate

## Proteins
Glycerol-3-phosphate dehydrogenase [NAD(+)] (Gpd1l, D3ZAP9); Glycerol-3-phosphate acyltransferase 2, mitochondrial (Gpat2, D3ZI76); 1-acylglycerol-3-phosphate O-acyltransferase 1; Lipin 2; Diacylglycerol O-acyltransferase 1 (Dgat1, Q9ERM3)

## Metabolites
Anteisopentacosanoyl-CoA; Coenzyme A; DG(a-25:0/14:0/0:0); Dihydroxyacetone phosphate; Glycerol 3-phosphate; Hydrogen Ion; LPA(a-25:0/0:0); NAD; NADH; PA(a-25:0/14:0); Phosphate; Stearoyl-CoA; TG(a-25:0/14:0/18:0); Tetradecanoyl-CoA; Water

Pathway: De Novo Triacylglycerol Biosynthesis TG(a-25:0/14:0/18:0) (SMP0107007, PW108048)